# Biosynthesis of secondary metabolites - Capilliphycus salinus (part 2 of 2)
KEGG pathway csau01110
Organism: Capilliphycus salinus (Prokaryotes > Bacteria > Cyanobacteriota > Capilliphycus)
Genes are placed on KEGG's reference pathway by orthology. The organism may not use every step.
Only part of this genome's gene assignments is listed here.

[Further reactions]
* Anthraniloyl-CoA <=> 2-Methylquinolin-4-ol. Anthraniloyl-CoA + 2 Malonyl-CoA <=> 2-Methylquinolin-4-ol + 3 CO2 + 3 CoA (R12049, EC 2.3.1.-). Catalysed by acyl carrier protein: acpP (ACL6C3_05325).
* Indoleglycerol phosphate <=> Indole. Indoleglycerol phosphate <=> Indole + D-Glyceraldehyde 3-phosphate (R02340, EC 4.2.1.20). Catalysed by tryptophan synthase alpha chain: trpA.
* L-Methionine <=> S-Adenosyl-L-methionine. Orthophosphate + Diphosphate + S-Adenosyl-L-methionine <=> ATP + L-Methionine + H2O (R00177, EC 2.5.1.6). Catalysed by S-adenosylmethionine synthetase: metK (ACL6C3_09350).
* 2-Dehydro-3-deoxy-D-arabino-heptonate 7-phosphate <=> 3-Dehydroquinate. 2-Dehydro-3-deoxy-D-arabino-heptonate 7-phosphate <=> 3-Dehydroquinate + Orthophosphate (R03083, EC 4.2.3.4). Catalysed by 3-dehydroquinate synthase: aroB (ACL6C3_25020).
* 3-Dehydroquinate <=> 3-Dehydroshikimate. 3-Dehydroquinate <=> 3-Dehydroshikimate + H2O (R03084, EC 4.2.1.10). Catalysed by 3-dehydroquinate dehydratase II: aroQ (ACL6C3_09610).
* Shikimate 3-phosphate <=> 5-O-(1-Carboxyvinyl)-3-phosphoshikimate. Phosphoenolpyruvate + Shikimate 3-phosphate <=> Orthophosphate + 5-O-(1-Carboxyvinyl)-3-phosphoshikimate (R03460, EC 2.5.1.19). Catalysed by 3-phosphoshikimate 1-carboxyvinyltransferase: aroA (ACL6C3_26885).
* 5-O-(1-Carboxyvinyl)-3-phosphoshikimate <=> Chorismate. 5-O-(1-Carboxyvinyl)-3-phosphoshikimate <=> Chorismate + Orthophosphate (R01714, EC 4.2.3.5). Catalysed by chorismate synthase: aroC (ACL6C3_06160).
* L-Homoserine <=> O-Phospho-L-homoserine. ATP + L-Homoserine <=> ADP + O-Phospho-L-homoserine (R01771, EC 2.7.1.39). Catalysed by homoserine kinase: thrB (ACL6C3_07495).
* O-Phospho-L-homoserine <=> L-Threonine. O-Phospho-L-homoserine + H2O <=> L-Threonine + Orthophosphate (R01466, EC 4.2.3.1). Catalysed by threonine synthase: thrC (ACL6C3_17560), thrC (ACL6C3_19310).
* L-Arogenate <=> L-Tyrosine. L-Arogenate + NADP+ <=> L-Tyrosine + CO2 + NADPH + H+ (R00733, EC 1.3.1.78). Catalysed by arogenate dehydrogenase (NADP+): ACL6C3_11075.
* L-Arogenate <=> L-Phenylalanine. L-Arogenate <=> L-Phenylalanine + H2O + CO2 (R00691, EC 4.2.1.51). Catalysed by prephenate dehydratase: pheA.
* L-Histidine => Hercynine. L-Histidine + 3 S-Adenosyl-L-methionine + H+ <=> Hercynine + 3 S-Adenosyl-L-homocysteine (R01169, EC 2.1.1.44). Catalysed by L-histidine Nalpha-methyltransferase: egtD (ACL6C3_16670).
* Acyl-carrier protein + Malonyl-CoA <=> Malonyl-[acyl-carrier protein]. Malonyl-CoA + Acyl-carrier protein <=> CoA + Malonyl-[acyl-carrier protein] (R01626, EC 2.3.1.39). Catalysed by [acyl-carrier-protein] S-malonyltransferase: fabD (ACL6C3_27010).
* Acetyl-CoA <=> Malonyl-CoA. ATP + Acetyl-CoA + HCO3- <=> ADP + Orthophosphate + Malonyl-CoA (R00742, EC 6.4.1.2). Catalysed by acetyl-CoA carboxylase, biotin carboxylase subunit: accC (ACL6C3_23625); acetyl-CoA carboxylase carboxyl transferase subunit beta: accD (ACL6C3_01335); acetyl-CoA carboxylase biotin carboxyl carrier protein: accB (ACL6C3_03545).
* Acetaldehyde <=> Acetate. Acetaldehyde + NAD+ + H2O <=> Acetate + NADH + H+ (R00710, EC 1.2.1.3). Catalysed by aldehyde dehydrogenase (NAD+): ACL6C3_02100.
* Acetate <=> Acetyl-CoA. ATP + Acetate + CoA <=> AMP + Diphosphate + Acetyl-CoA (R00235, EC 6.2.1.1). Catalysed by acetyl-CoA synthetase: acs (ACL6C3_01545).
* Malonyl-CoA <=> Dodecanoyl-[acyl-carrier protein]. Malonyl-CoA + Acetyl-CoA <=> Dodecanoyl-[acyl-carrier protein] (R11671). Catalysed by 3-oxoacyl-[acyl-carrier protein] reductase: fabG (ACL6C3_17395); enoyl-[acyl-carrier protein] reductase I: fabI (ACL6C3_06225); [acyl-carrier-protein] S-malonyltransferase: fabD.
* L-Aspartate <=> Oxaloacetate. L-Aspartate + 2-Oxoglutarate <=> Oxaloacetate + L-Glutamate (R00355, EC 2.6.1.1). Catalysed by aspartate aminotransferase: ACL6C3_26645.
* Pyruvate <=> Acetyl-CoA. Pyruvate + CoA + NAD+ <=> Acetyl-CoA + CO2 + NADH + H+ (R00209, EC 1.2.1.104). Catalysed by pyruvate dehydrogenase E1 component subunit alpha: pdhA (ACL6C3_05505); dihydrolipoyl dehydrogenase: lpdA; pyruvate dehydrogenase E2 component (dihydrolipoyllysine-residue acetyltransferase): ACL6C3_01795.
* Pyruvate <=> Acetyl-CoA. 2 Reduced ferredoxin + Acetyl-CoA + CO2 + 2 H+ <=> 2 Oxidized ferredoxin + Pyruvate + CoA (R01196, EC 1.2.7.1). Catalysed by pyruvate-ferredoxin/flavodoxin oxidoreductase: nifJ (ACL6C3_23755).
* L-Tyrosine <=> 3-(4-Hydroxyphenyl)pyruvate. L-Tyrosine + 2-Oxoglutarate <=> 3-(4-Hydroxyphenyl)pyruvate + L-Glutamate (R00734, EC 2.6.1.1). Catalysed by aspartate aminotransferase: ACL6C3_26645.
* Geranylgeranyl diphosphate <=> Phytyl diphosphate. Geranylgeranyl diphosphate + 3 H+ + 3 NADPH <=> Phytyl diphosphate + 3 NADP+ (R02063, EC 1.3.1.83). Catalysed by geranylgeranyl diphosphate/geranylgeranyl-bacteriochlorophyllide a reductase: chlP (ACL6C3_24340).
* Geranylgeranyl diphosphate <=> all-trans-Nonaprenyl diphosphate. Geranylgeranyl diphosphate + 5 Isopentenyl diphosphate <=> all-trans-Nonaprenyl diphosphate + 5 Diphosphate (R09251, EC 2.5.1.85). Catalysed by all-trans-nonaprenyl-diphosphate synthase: sds (ACL6C3_16345).
* Dimethylallyl diphosphate <=> tRNA containing 6-isopentenyladenosine. Dimethylallyl diphosphate + tRNA adenine <=> Diphosphate + tRNA containing 6-isopentenyladenosine (R01122, EC 2.5.1.75). Catalysed by tRNA dimethylallyltransferase: miaA (ACL6C3_12030).
* L-Valine <=> 3-Methyl-2-oxobutanoic acid. L-Valine + H2O + NAD+ <=> 3-Methyl-2-oxobutanoic acid + Ammonia + NADH + H+ (R01434, EC 1.4.1.9). Catalysed by leucine dehydrogenase: scyB (ACL6C3_20660).
* L-Isoleucine <=> (S)-3-Methyl-2-oxopentanoic acid. L-Isoleucine + NAD+ + H2O <=> (S)-3-Methyl-2-oxopentanoic acid + Ammonia + NADH + H+ (R02196, EC 1.4.1.9). Catalysed by leucine dehydrogenase: scyB.
* 2-Oxoglutarate <=> Succinyl-CoA. 2-Oxoglutarate + CoA + NAD+ <=> Succinyl-CoA + CO2 + NADH + H+ (R08549, EC 1.2.1.105). Catalysed by dihydrolipoyl dehydrogenase: lpdA.
* L-Glutamate <=> L-Glutamyl 5-phosphate. ATP + L-Glutamate <=> ADP + L-Glutamyl 5-phosphate (R00239, EC 2.7.2.11). Catalysed by glutamate 5-kinase: proB (ACL6C3_09135).
* N-Acetyl-L-glutamate <=> N-Acetyl-L-glutamate 5-phosphate. ATP + N-Acetyl-L-glutamate <=> ADP + N-Acetyl-L-glutamate 5-phosphate (R02649, EC 2.7.2.8). Catalysed by acetylglutamate kinase: argB (ACL6C3_20975).
* Uroporphyrinogen I <=> Coproporphyrinogen I. Uroporphyrinogen I <=> Coproporphyrinogen I + 4 CO2 (R04972, EC 4.1.1.37). Catalysed by uroporphyrinogen decarboxylase: hemE.
* Coproporphyrinogen III <=> Coproporphyrin III. Coproporphyrinogen III + 3 Oxygen <=> Coproporphyrin III + 3 Hydrogen peroxide (R04178, EC 1.3.3.15). Catalysed by protoporphyrinogen/coproporphyrinogen III oxidase: hemG.
* Protoporphyrin <=> Magnesium protoporphyrin. ATP + Protoporphyrin + Magnesium cation + H2O <=> ADP + Orthophosphate + Magnesium protoporphyrin + 2 H+ (R03877, EC 6.6.1.1). Catalysed by magnesium chelatase subunit H: ACL6C3_06855; magnesium chelatase subunit D: bchD (ACL6C3_28990); magnesium chelatase subunit I: bchI (ACL6C3_20050).
* Magnesium protoporphyrin <=> Magnesium protoporphyrin monomethyl ester. S-Adenosyl-L-methionine + Magnesium protoporphyrin <=> S-Adenosyl-L-homocysteine + Magnesium protoporphyrin monomethyl ester (R04237, EC 2.1.1.11). Catalysed by magnesium-protoporphyrin O-methyltransferase: bchM (ACL6C3_21430).
* Magnesium protoporphyrin monomethyl ester <=> 13(1)-Hydroxy-magnesium-protoporphyrin IX 13-monomethyl ester. Magnesium protoporphyrin monomethyl ester + NADPH + H+ + Oxygen <=> 13(1)-Hydroxy-magnesium-protoporphyrin IX 13-monomethyl ester + NADP+ + H2O (R06265, EC 1.14.13.81). Catalysed by magnesium-protoporphyrin IX monomethyl ester (oxidative) cyclase: acsF (ACL6C3_30460).
* 13(1)-Hydroxy-magnesium-protoporphyrin IX 13-monomethyl ester <=> 13(1)-Oxo-magnesium-protoporphyrin IX 13-monomethyl ester. 13(1)-Hydroxy-magnesium-protoporphyrin IX 13-monomethyl ester + NADPH + H+ + Oxygen <=> 13(1)-Oxo-magnesium-protoporphyrin IX 13-monomethyl ester + NADP+ + 2 H2O (R06266, EC 1.14.13.81). Catalysed by magnesium-protoporphyrin IX monomethyl ester (oxidative) cyclase: acsF.
* 13(1)-Oxo-magnesium-protoporphyrin IX 13-monomethyl ester <=> Divinylprotochlorophyllide. 13(1)-Oxo-magnesium-protoporphyrin IX 13-monomethyl ester + NADPH + H+ + Oxygen <=> Divinylprotochlorophyllide + NADP+ + 2 H2O (R06267, EC 1.14.13.81). Catalysed by magnesium-protoporphyrin IX monomethyl ester (oxidative) cyclase: acsF.
* 3-Phospho-D-glycerate <=> 3-Phosphonooxypyruvate. 3-Phospho-D-glycerate + NAD+ <=> 3-Phosphonooxypyruvate + NADH + H+ (R01513, EC 1.1.1.95). Catalysed by D-3-phosphoglycerate dehydrogenase / 2-oxoglutarate reductase: serA (ACL6C3_16940).
* L-Serine <=> Pyruvate. L-Serine <=> Pyruvate + Ammonia (R00220, EC 4.3.1.19). Catalysed by threonine dehydratase: ilvA (ACL6C3_29150).
* L-Homocysteine <=> L-Methionine. 5-Methyltetrahydrofolate + L-Homocysteine <=> Tetrahydrofolate + L-Methionine (R00946, EC 2.1.1.13). Catalysed by 5-methyltetrahydrofolate--homocysteine methyltransferase: metH (ACL6C3_24095).
* 2-(2'-Methylthio)ethylmalic acid <=> 3-(2'-Methylthio)ethylmalic acid (R08620, EC 4.2.1.170). Catalysed by 3-isopropylmalate/(R)-2-methylmalate dehydratase large subunit: leuC.
* L-Homocysteine <=> L-Methionine. 5-Methyltetrahydropteroyltri-L-glutamate + L-Homocysteine <=> Tetrahydropteroyltri-L-glutamate + L-Methionine (R04405, EC 2.1.1.14). Catalysed by 5-methyltetrahydropteroyltriglutamate--homocysteine methyltransferase: metE (ACL6C3_19150).
* 2-Phospho-D-glycerate <=> Phosphoenolpyruvate. 2-Phospho-D-glycerate <=> Phosphoenolpyruvate + H2O (R00658, EC 4.2.1.11). Catalysed by enolase 1/2/3: eno (ACL6C3_03355).
* 2-Phospho-D-glycerate <=> 3-Phospho-D-glycerate (R01518, EC 5.4.2.11, 5.4.2.12). Catalysed by 2,3-bisphosphoglycerate-dependent phosphoglycerate mutase: ACL6C3_11490; 2,3-bisphosphoglycerate-independent phosphoglycerate mutase: gpmI (ACL6C3_25905).
* Ammonia <=> L-Glutamine. L-Glutamine + H2O <=> L-Glutamate + Ammonia (R00256, EC 3.5.1.2, 6.3.5.5). Catalysed by glutaminase: glsA (ACL6C3_10005); carbamoyl-phosphate synthase large subunit: carB; carbamoyl-phosphate synthase small subunit: carA; phosphoribosylformylglycinamidine synthase subunit PurQ / glutaminase: purQ (ACL6C3_01185).
* L-Proline <=> (S)-1-Pyrroline-5-carboxylate. L-Proline + NAD+ <=> (S)-1-Pyrroline-5-carboxylate + NADH + H+ (R01248, EC 1.5.1.2). Catalysed by pyrroline-5-carboxylate reductase: proC (ACL6C3_11780).
* L-Proline <=> (S)-1-Pyrroline-5-carboxylate. L-Proline + NADP+ <=> (S)-1-Pyrroline-5-carboxylate + NADPH + H+ (R01251, EC 1.5.1.2). Catalysed by pyrroline-5-carboxylate reductase: proC.
* L-Proline <=> (S)-1-Pyrroline-5-carboxylate. L-Proline + Quinone <=> (S)-1-Pyrroline-5-carboxylate + Hydroquinone (R01253, EC 1.5.5.2). Catalysed by RHH-type transcriptional regulator, proline utilization regulon repressor / proline dehydrogenase / delta 1-pyrroline-5-carboxylate dehydrogenase: pruA (ACL6C3_20385).
* Links D-Glyceraldehyde and D-Glycerate. D-Glyceraldehyde + NAD+ + H2O <=> D-Glycerate + NADH + H+ (R01752, EC 1.2.1.3). Catalysed by aldehyde dehydrogenase (NAD+): ACL6C3_02100.
* Phosphatidate <=> 1-Acyl-sn-glycerol 3-phosphate. Phosphatidate + CoA <=> 1-Acyl-sn-glycerol 3-phosphate + Acyl-CoA (R02241, EC 2.3.1.51). Catalysed by 1-acyl-sn-glycerol-3-phosphate acyltransferase: ACL6C3_29685.
* ADP <=> ATP. ATP + NDP <=> ADP + Nucleoside triphosphate (R00331, EC 2.7.4.6). Catalysed by nucleoside-diphosphate kinase: ndk (ACL6C3_05475).
* L-Ornithine <=> L-Glutamate 5-semialdehyde. L-Ornithine + 2-Oxoglutarate <=> L-Glutamate 5-semialdehyde + L-Glutamate (R00667, EC 2.6.1.13). Catalysed by ornithine--oxo-acid transaminase: rocD (ACL6C3_05965).
* N-Acetyl-L-glutamate 5-semialdehyde <=> N-Acetyl-L-glutamate 5-phosphate. N-Acetyl-L-glutamate 5-semialdehyde + Orthophosphate + NADP+ <=> N-Acetyl-L-glutamate 5-phosphate + NADPH + H+ (R03443, EC 1.2.1.38). Catalysed by N-acetyl-gamma-glutamyl-phosphate reductase: argC (ACL6C3_10935).
* sn-Glycerol 3-phosphate <=> 1-Acyl-sn-glycerol 3-phosphate. Acyl phosphate + sn-Glycerol 3-phosphate <=> 1-Acyl-sn-glycerol 3-phosphate + Orthophosphate (R12241, EC 2.3.1.275). Catalysed by acyl phosphate:glycerol-3-phosphate acyltransferase: plsY (ACL6C3_11760).
* D-Ribulose 5-phosphate <=> D-Xylulose 5-phosphate (R01529, EC 5.1.3.1). Catalysed by ribulose-phosphate 3-epimerase: rpe (ACL6C3_20510).
* D-Fructose 6-phosphate <=> D-Fructose 1,6-bisphosphate. ATP + D-Fructose 6-phosphate <=> ADP + D-Fructose 1,6-bisphosphate (R00756, EC 2.7.1.11). Catalysed by ATP-dependent phosphofructokinase / diphosphate-dependent phosphofructokinase: ACL6C3_03315, ACL6C3_17835.
* D-Fructose 1,6-bisphosphate <=> Glycerone phosphate + D-Glyceraldehyde 3-phosphate (R01068, EC 4.1.2.13). Catalysed by fructose-bisphosphate aldolase, class II: fba (ACL6C3_16070).
* D-Glyceraldehyde 3-phosphate <=> Glycerone phosphate (R01015, EC 5.3.1.1). Catalysed by triosephosphate isomerase (TIM): tpiA (ACL6C3_21735).
* D-Glyceraldehyde 3-phosphate <=> 3-Phospho-D-glyceroyl phosphate. D-Glyceraldehyde 3-phosphate + Orthophosphate + NAD+ <=> 3-Phospho-D-glyceroyl phosphate + NADH + H+ (R01061, EC 1.2.1.12). Catalysed by glyceraldehyde 3-phosphate dehydrogenase (phosphorylating): gap (ACL6C3_03310), gap (ACL6C3_17420).
* D-Glyceraldehyde 3-phosphate + D-Fructose 6-phosphate <=> D-Erythrose 4-phosphate + D-Xylulose 5-phosphate. D-Fructose 6-phosphate + D-Glyceraldehyde 3-phosphate <=> D-Erythrose 4-phosphate + D-Xylulose 5-phosphate (R01067, EC 2.2.1.1). Catalysed by transketolase: tkt (ACL6C3_03950).
* D-Glyceraldehyde 3-phosphate + Sedoheptulose 7-phosphate <=> D-Xylulose 5-phosphate + D-Ribose 5-phosphate. Sedoheptulose 7-phosphate + D-Glyceraldehyde 3-phosphate <=> D-Ribose 5-phosphate + D-Xylulose 5-phosphate (R01641, EC 2.2.1.1). Catalysed by transketolase: tkt.
* D-Ribose 5-phosphate <=> D-Ribulose 5-phosphate (R01056, EC 5.3.1.6). Catalysed by ribose 5-phosphate isomerase A: rpiA (ACL6C3_17635).
* D-Glyceraldehyde 3-phosphate + Sedoheptulose 7-phosphate <=> D-Erythrose 4-phosphate + D-Fructose 6-phosphate. Sedoheptulose 7-phosphate + D-Glyceraldehyde 3-phosphate <=> D-Erythrose 4-phosphate + D-Fructose 6-phosphate (R08575, EC 2.2.1.2). Catalysed by transaldolase: ACL6C3_03365, tal (ACL6C3_17450), ACL6C3_20915.
* D-Fructose 6-phosphate <=> D-Fructose 1,6-bisphosphate. D-Fructose 1,6-bisphosphate + H2O <=> D-Fructose 6-phosphate + Orthophosphate (R00762, EC 3.1.3.11). Catalysed by fructose-1,6-bisphosphatase I: fbp (ACL6C3_24890); fructose-1,6-bisphosphatase II / sedoheptulose-1,7-bisphosphatase: glpX (ACL6C3_30750).
* D-Fructose 6-phosphate <=> D-Fructose 1,6-bisphosphate. Diphosphate + D-Fructose 6-phosphate <=> Orthophosphate + D-Fructose 1,6-bisphosphate (R00764, EC 2.7.1.90). Catalysed by ATP-dependent phosphofructokinase / diphosphate-dependent phosphofructokinase: ACL6C3_03315, ACL6C3_17835.
* 2-Oxoadipate <=> Glutaryl-CoA. 2-Oxoadipate + CoA + NAD+ <=> Glutaryl-CoA + CO2 + NADH + H+ (R01933, EC 1.2.1.-). Catalysed by dihydrolipoyl dehydrogenase: lpdA.
* Indole <=> L-Tryptophan. L-Serine + Indole <=> L-Tryptophan + H2O (R00674, EC 4.2.1.20). Catalysed by tryptophan synthase alpha chain: trpA.
* S-Adenosyl-L-methionine <=> S-Adenosylmethioninamine. S-Adenosyl-L-methionine + H+ <=> S-Adenosylmethioninamine + CO2 (R00178, EC 4.1.1.50). Catalysed by S-adenosylmethionine decarboxylase: speD (ACL6C3_01125), speD (ACL6C3_04765).
* L-Arginine <=> Agmatine. L-Arginine <=> Agmatine + CO2 (R00566, EC 4.1.1.19). Catalysed by arginine decarboxylase: speA (ACL6C3_05480).
* (S)-Malate <=> Fumarate. (S)-Malate <=> Fumarate + H2O (R01082, EC 4.2.1.2). Catalysed by fumarate hydratase, class II: fumC (ACL6C3_26615).
* alpha-D-Glucose 6-phosphate <=> beta-D-Glucose 6-phosphate (R02739, EC 5.3.1.9). Catalysed by glucose-6-phosphate isomerase: ACL6C3_06110.
* beta-D-Glucose 6-phosphate <=> D-Glucono-1,5-lactone 6-phosphate. beta-D-Glucose 6-phosphate + NADP+ <=> D-Glucono-1,5-lactone 6-phosphate + NADPH + H+ (R02736, EC 1.1.1.363, 1.1.1.49). Catalysed by glucose-6-phosphate 1-dehydrogenase: zwf (ACL6C3_24880).
* D-Glucono-1,5-lactone 6-phosphate <=> 6-Phospho-D-gluconate. D-Glucono-1,5-lactone 6-phosphate + H2O <=> 6-Phospho-D-gluconate (R02035, EC 3.1.1.31). Catalysed by 6-phosphogluconolactonase: pgl (ACL6C3_24985).
* 6-Phospho-D-gluconate <=> D-Ribulose 5-phosphate. 6-Phospho-D-gluconate + NADP+ <=> D-Ribulose 5-phosphate + CO2 + NADPH + H+ (R01528, EC 1.1.1.44). Catalysed by 6-phosphogluconate dehydrogenase: gnd (ACL6C3_25315).
* 6-Phospho-D-gluconate <=> D-Ribulose 5-phosphate. 6-Phospho-D-gluconate + NAD+ <=> D-Ribulose 5-phosphate + CO2 + NADH + H+ (R10221, EC 1.1.1.343). Catalysed by 6-phosphogluconate dehydrogenase: gnd.
* beta-D-Glucose 6-phosphate <=> D-Glucono-1,5-lactone 6-phosphate. beta-D-Glucose 6-phosphate + NAD+ <=> D-Glucono-1,5-lactone 6-phosphate + NADH + H+ (R10907, EC 1.1.1.363). Catalysed by glucose-6-phosphate 1-dehydrogenase: zwf.
* alpha-D-Glucose 6-phosphate <=> beta-D-Fructose 6-phosphate (R02740, EC 5.3.1.9). Catalysed by glucose-6-phosphate isomerase: ACL6C3_06110.
* alpha-D-Glucose 6-phosphate <=> D-Fructose 6-phosphate (R13199, EC 5.3.1.9). Catalysed by glucose-6-phosphate isomerase: ACL6C3_06110.
* D-Glucose 6-phosphate <=> D-Fructose 6-phosphate (R00771, EC 5.3.1.9). Catalysed by glucose-6-phosphate isomerase: ACL6C3_06110.
* Starch <=> D-Glucose 1-phosphate. Starch + Orthophosphate <=> Amylose + D-Glucose 1-phosphate (R02111, EC 2.4.1.1). Catalysed by 4-alpha-glucanotransferase: malQ (ACL6C3_01850), malQ (ACL6C3_29500).
* Starch <=> Maltose + Dextrin. Starch <=> Dextrin + Maltose (R02112, EC 3.2.1.1). Catalysed by alpha-amylase: ACL6C3_16755; maltose alpha-D-glucosyltransferase / alpha-amylase: treS (ACL6C3_01855).
* Maltodextrin <=> Maltose. Maltodextrin + H2O <=> Maltose (R11262, EC 3.2.1.1). Catalysed by alpha-amylase: ACL6C3_16755; maltose alpha-D-glucosyltransferase / alpha-amylase: treS.
* L-Threonine <=> 2-Oxobutanoate. L-Threonine <=> 2-Oxobutanoate + Ammonia (R00996, EC 4.3.1.19). Catalysed by threonine dehydratase: ilvA.
* (2'S)-Deoxymyxol 2'-alpha-L-fucoside <=> (3R,2'S)-Myxol 2'-alpha-L-fucoside (R07556, EC 1.14.13.-). Catalysed by beta-carotene hydroxylase: crtR.
* Geranyl diphosphate <=> all-trans-Nonaprenyl diphosphate. Geranyl diphosphate + 7 Isopentenyl diphosphate <=> all-trans-Nonaprenyl diphosphate + 7 Diphosphate (R09250, EC 2.5.1.84). Catalysed by all-trans-nonaprenyl-diphosphate synthase: sds.
* Links Echinenone and 3'-Hydroxyechinenone. Echinenone + 2 Reduced ferredoxin + H+ + Oxygen <=> 3'-Hydroxyechinenone + 2 Oxidized ferredoxin + H2O (R07561, EC 1.14.13.-). Catalysed by beta-carotene hydroxylase: crtR.
* Zeaxanthin <=> Zeaxanthin diglucoside. Zeaxanthin + 2 UDP-glucose <=> Zeaxanthin diglucoside + 2 UDP (R07574, EC 2.4.1.276). Catalysed by zeaxanthin glucosyltransferase: ACL6C3_28790.
* Aminofructose 6-phosphate <=> Iminoerythrose 4-phosphate. Aminofructose 6-phosphate + D-Ribose 5-phosphate <=> Iminoerythrose 4-phosphate + Sedoheptulose 7-phosphate (R06590, EC 2.2.1.1). Catalysed by transketolase: tkt.
* IMP <=> 1-(5'-Phosphoribosyl)-5-formamido-4-imidazolecarboxamide. IMP + H2O <=> 1-(5'-Phosphoribosyl)-5-formamido-4-imidazolecarboxamide (R01127, EC 3.5.4.10). Catalysed by phosphoribosylaminoimidazolecarboxamide formyltransferase / IMP cyclohydrolase: purH (ACL6C3_22540).
* Xanthosine 5'-phosphate <=> Xanthosine. Xanthosine 5'-phosphate + H2O <=> Xanthosine + Orthophosphate (R02719, EC 3.1.3.5). Catalysed by 5'/3'-nucleotidase: surE (ACL6C3_12310), surE (ACL6C3_29275).
* L-Asparagine <=> L-Aspartate. L-Asparagine + H2O <=> L-Aspartate + Ammonia (R00485, EC 3.5.1.1). Catalysed by L-asparaginase / beta-aspartyl-peptidase: ACL6C3_04045.
* Sulfate <=> Adenylyl sulfate. ATP + Sulfate <=> Diphosphate + Adenylyl sulfate (R00529, EC 2.7.7.4). Catalysed by sulfate adenylyltransferase: sat (ACL6C3_05595).
* L-Asparagine <=> L-Aspartate. ATP + L-Aspartate + L-Glutamine + H2O <=> AMP + Diphosphate + L-Asparagine + L-Glutamate (R00578, EC 6.3.5.4). Catalysed by asparagine synthase (glutamine-hydrolysing): ACL6C3_15045, ACL6C3_15060.
* Ethanol <=> Acetaldehyde. Ethanol + NAD+ <=> Acetaldehyde + NADH + H+ (R00754, EC 1.1.1.1). Catalysed by acetaldehyde dehydrogenase / alcohol dehydrogenase: adhE (ACL6C3_19005).
* 5-Phosphoribosylamine <=> 5-Phospho-alpha-D-ribose 1-diphosphate. 5-Phosphoribosylamine + Diphosphate + L-Glutamate <=> L-Glutamine + 5-Phospho-alpha-D-ribose 1-diphosphate + H2O (R01072, EC 2.4.2.14). Catalysed by amidophosphoribosyltransferase: purF (ACL6C3_04560).
* L-Leucine <=> 4-Methyl-2-oxopentanoate. L-Leucine + H2O + NAD+ <=> 4-Methyl-2-oxopentanoate + Ammonia + NADH + H+ (R01088, EC 1.4.1.9). Catalysed by leucine dehydrogenase: scyB.
* 5-Phosphoribosylamine <=> 5'-Phosphoribosylglycinamide. ATP + 5-Phosphoribosylamine + Glycine <=> ADP + Orthophosphate + 5'-Phosphoribosylglycinamide (R04144, EC 6.3.4.13). Catalysed by phosphoribosylamine---glycine ligase: purD (ACL6C3_15975).
* 5'-Phosphoribosylglycinamide <=> 5'-Phosphoribosyl-N-formylglycinamide. 10-Formyltetrahydrofolate + 5'-Phosphoribosylglycinamide <=> Tetrahydrofolate + 5'-Phosphoribosyl-N-formylglycinamide (R04325, EC 2.1.2.2). Catalysed by phosphoribosylglycinamide formyltransferase 1: purN (ACL6C3_04210).
* 5'-Phosphoribosyl-N-formylglycinamide <=> 2-(Formamido)-N1-(5'-phosphoribosyl)acetamidine. ATP + 5'-Phosphoribosyl-N-formylglycinamide + L-Glutamine + H2O <=> ADP + Orthophosphate + 2-(Formamido)-N1-(5'-phosphoribosyl)acetamidine + L-Glutamate (R04463, EC 6.3.5.3). Catalysed by phosphoribosylformylglycinamidine synthase subunit PurS: purS (ACL6C3_01190); phosphoribosylformylglycinamidine synthase subunit PurQ / glutaminase: purQ; phosphoribosylformylglycinamidine synthase subunit PurL: purL (ACL6C3_30315).
* 2-(Formamido)-N1-(5'-phosphoribosyl)acetamidine <=> Aminoimidazole ribotide. ATP + 2-(Formamido)-N1-(5'-phosphoribosyl)acetamidine <=> ADP + Orthophosphate + Aminoimidazole ribotide (R04208, EC 6.3.3.1). Catalysed by phosphoribosylformylglycinamidine cyclo-ligase: purM (ACL6C3_00895).
* 5-Carboxyamino-1-(5-phospho-D-ribosyl)imidazole <=> 1-(5-Phospho-D-ribosyl)-5-amino-4-imidazolecarboxylate (R07405, EC 5.4.99.18). Catalysed by 5-(carboxyamino)imidazole ribonucleotide mutase: purE (ACL6C3_16995).
* 1-(5-Phospho-D-ribosyl)-5-amino-4-imidazolecarboxylate <=> 1-(5'-Phosphoribosyl)-5-amino-4-(N-succinocarboxamide)-imidazole. ATP + 1-(5-Phospho-D-ribosyl)-5-amino-4-imidazolecarboxylate + L-Aspartate <=> ADP + Orthophosphate + 1-(5'-Phosphoribosyl)-5-amino-4-(N-succinocarboxamide)-imidazole (R04591, EC 6.3.2.6). Catalysed by phosphoribosylaminoimidazole-succinocarboxamide synthase: purC (ACL6C3_22705).
* 1-(5'-Phosphoribosyl)-5-amino-4-(N-succinocarboxamide)-imidazole <=> 1-(5'-Phosphoribosyl)-5-amino-4-imidazolecarboxamide. 1-(5'-Phosphoribosyl)-5-amino-4-(N-succinocarboxamide)-imidazole <=> Fumarate + 1-(5'-Phosphoribosyl)-5-amino-4-imidazolecarboxamide (R04559, EC 4.3.2.2). Catalysed by adenylosuccinate lyase: purB (ACL6C3_06325).
* 1-(5'-Phosphoribosyl)-5-amino-4-imidazolecarboxamide <=> 1-(5'-Phosphoribosyl)-5-formamido-4-imidazolecarboxamide. 10-Formyltetrahydrofolate + 1-(5'-Phosphoribosyl)-5-amino-4-imidazolecarboxamide <=> Tetrahydrofolate + 1-(5'-Phosphoribosyl)-5-formamido-4-imidazolecarboxamide (R04560, EC 2.1.2.3). Catalysed by phosphoribosylaminoimidazolecarboxamide formyltransferase / IMP cyclohydrolase: purH.
* Chlorophyllide <=> Protochlorophyllide. Chlorophyllide + Oxidized ferredoxin + 2 ADP + 2 Orthophosphate <=> Protochlorophyllide + Reduced ferredoxin + 2 ATP + 2 H2O (R06282, EC 1.3.7.7). Catalysed by light-independent protochlorophyllide reductase subunit L: bchL (ACL6C3_29060); light-independent protochlorophyllide reductase subunit B: bchB (ACL6C3_30580).
* Chlorophyllide <=> Chlorophyll a. Chlorophyllide + Phytyl diphosphate <=> Chlorophyll a + Diphosphate (R06284, EC 2.5.1.62). Catalysed by chlorophyll/bacteriochlorophyll a synthase: chlG (ACL6C3_13335).
* Chlorophyllide b <=> Chlorophyll b. Chlorophyllide b + Phytyl diphosphate <=> Chlorophyll b + Diphosphate (R09067, EC 2.5.1.62). Catalysed by chlorophyll/bacteriochlorophyll a synthase: chlG.
* Bacteriochlorophyllide a <=> Geranylgeranyl bacteriochlorophyllide a. Geranylgeranyl diphosphate + Bacteriochlorophyllide a <=> Geranylgeranyl bacteriochlorophyllide a + Diphosphate (R11514, EC 2.5.1.133). Catalysed by chlorophyll/bacteriochlorophyll a synthase: chlG.
* Bacteriochlorophyll a <=> Geranylgeranyl bacteriochlorophyllide a. Bacteriochlorophyll a + 3 NADP+ <=> Geranylgeranyl bacteriochlorophyllide a + 3 NADPH + 3 H+ (R11226, EC 1.3.1.111). Catalysed by geranylgeranyl diphosphate/geranylgeranyl-bacteriochlorophyllide a reductase: chlP.
* Prephytoene diphosphate <=> all-trans-Phytoene + Diphosphate (R07270, EC 2.5.1.32). Catalysed by 15-cis-phytoene synthase: crtB.
* Enzyme N6-(dihydrolipoyl)lysine + NAD+ <=> Enzyme N6-(lipoyl)lysine + NADH + H+ (R07618, EC 1.8.1.4). Catalysed by dihydrolipoyl dehydrogenase: lpdA.

[Other genes on the map]
* plsX (ACL6C3_27020): phosphate acyltransferase [K03621; EC 2.3.1.274]

[Modules complete in this genome]
* Lysine biosynthesis, DAP aminotransferase pathway, aspartate => lysine (M00527)
* Cysteine biosynthesis, serine => cysteine (M00021)
* Tryptophan biosynthesis, chorismate => tryptophan (M00023)
* C10-C20 isoprenoid biosynthesis, bacteria (M00364)
* Pantothenate biosynthesis, valine/L-aspartate => pantothenate (M00119)
* C5 isoprenoid biosynthesis, non-mevalonate pathway (M00096)
* Trehalose biosynthesis, D-glucose-1P => trehalose (M00565)
* Leucine biosynthesis, 2-oxoisovalerate => 2-oxoisocaproate (M00432)
* dTDP-L-Rha biosynthesis, Glc-1P => dTDP-L-Rha (M00793)
* Ornithine-ammonia cycle (M00978)
* Zeaxanthin biosynthesis, lycopene => beta-carotene => zeaxanthin (M01045)
